One subsystem of 1674828.0 (lanl/friendlyNets), a genome-scale metabolic model of Bacteroidales bacterium Bact_14: 17 reactions and 13 genes.
The model file names no subsystems; reactions are grouped by the subsystem or pathway that their identifiers have in BiGG, VMH, KEGG or MetaCyc, so a group may be only a fragment of its pathway.

1. Phosphoenolpyruvate:D-erythrose-4-phosphate C-(1-carboxyvinyl)transferase (phosphate hydrolysing, 2-carboxy-2-oxoethyl-forming), EC 2.5.1.54, 4.1.2.15
   H2O + Phosphoenolpyruvate + D-Erythrose4-phosphate => Phosphate + DAHP  (cytosol)
   Genes: MDA3822362.1 or MDA3823370.1

2. 2-Dehydro-3-deoxy-D-arabino-heptonate 7-phosphate phosphate-lyase (cyclyzing), EC 4.2.3.4
   DAHP => 5-Dehydroquinate + Phosphate  (cytosol)
   Genes: MDA3823369.1

3. 3-Dehydroquinate hydro-lyase, EC 4.2.1.10
   5-Dehydroquinate => H2O + 3-Dehydroshikimate  (cytosol)

4. Shikimate:NADP+ 3-oxidoreductase, EC 1.1.1.25, 1.1.1.282
   3-Dehydroshikimate + NADPH + H+ => NADP + Shikimate  (cytosol)

5. ATP:shikimate 3-phosphotransferase, EC 2.7.1.71
   Shikimate + ATP => ADP + H+ + 3-phosphoshikimate  (cytosol)

6. Phosphoenolpyruvate:3-phosphoshikimate 5-O-(1-carboxyvinyl)-transferase, EC 2.5.1.19
   3-phosphoshikimate + Phosphoenolpyruvate <=> Phosphate + 5-O--1-Carboxyvinyl-3-phosphoshikimate  (cytosol)
   Genes: MDA3821208.1

7. 5-O-(1-Carboxyvinyl)-3-phosphoshikimate phosphate-lyase (chorismate-forming), EC 4.2.3.5
   5-O--1-Carboxyvinyl-3-phosphoshikimate => Phosphate + Chorismate  (cytosol)
   Genes: MDA3823367.1

8. Chorismate pyruvate-lyase (amino-accepting), EC 4.1.3.27
   Chorismate + L-Glutamine => Anthranilate + Pyruvate + L-Glutamate + H+  (cytosol)
   Genes: MDA3824211.1 and MDA3824210.1

9. N-(5-Phospho-D-ribosyl)anthranilate:pyrophosphate phosphoribosyl-transferase, EC 2.4.2.18
   Anthranilate + PRPP => PPi + H+ + N-5-phosphoribosyl-anthranilate  (cytosol)
   Genes: MDA3824209.1

10. N-(5-Phospho-beta-D-ribosyl)anthranilate ketol-isomerase, EC 5.3.1.24
   N-5-phosphoribosyl-anthranilate <=> 1-(2-carboxyphenylamino)-1-deoxyribulose 5-phosphate  (cytosol)
   Genes: MDA3823158.1

11. 1-(2-Carboxyphenylamino)-1-deoxy-D-ribulose-5-phosphate carboxy-lyase(cyclizing), EC 4.1.1.48
   H+ + 1-(2-carboxyphenylamino)-1-deoxyribulose 5-phosphate => H2O + CO2 + Indoleglycerol phosphate  (cytosol)
   Genes: MDA3823159.1 or MDA3824208.1

12. (1S,2R)-1-C-(indol-3-yl)glycerol 3-phosphate D-glyceraldehyde-3-phosphate-lyase, EC 4.1.2.8, 4.2.1.20
   Indoleglycerol phosphate <=> Glyceraldehyde3-phosphate + indol  (cytosol)
   Genes: MDA3823157.1 and MDA3823156.1

13. L-serine hydro-lyase (adding indole; L-tryptophan-forming), EC 4.2.1.122, 4.2.1.20
   L-Serine + indol => L-Tryptophan + H2O  (cytosol)
   Genes: MDA3823157.1 and MDA3823156.1

14. Chorismate pyruvatemutase, EC 5.4.99.5
   Chorismate => Prephenate  (cytosol)
   Genes: MDA3823370.1

15. Prephenate:NAD+ oxidoreductase(decarboxylating), EC 1.3.1.12
   Prephenate + NAD => p-hydroxyphenylpyruvate + NADH + CO2  (cytosol)
   Genes: MDA3821208.1

16. prephenate hydro-lyase (decarboxylating; phenylpyruvate-forming), EC 4.2.1.51, 4.2.1.91
   H+ + Prephenate => Phenylpyruvate + H2O + CO2  (cytosol)
   Genes: MDA3823370.1

17. chorismate pyruvate-lyase (amino-accepting; anthranilate-forming), EC 4.1.3.27
   NH3 + Chorismate => H2O + Pyruvate + H+ + Anthranilate  (cytosol)
   Genes: MDA3824211.1 and MDA3824210.1

Genes: MDA3823157.1, MDA3823156.1, MDA3821208.1, MDA3823369.1, MDA3824211.1, MDA3824210.1, MDA3823370.1, MDA3823367.1, MDA3823158.1, MDA3824209.1, MDA3822362.1, MDA3823159.1, MDA3824208.1

Subsystem: Phenylalanine, tyrosine and tryptophan biosynthesis